thiamine diphosphate biosynthesis III (Staphylococcus) in an organism or community that the file does not name
Subsystem of DP (cumbof/muODE), a genome-scale metabolic model of an organism or community that the file does not name. It holds 3 reactions and 3 genes.

- 4-Methyl-5--2-phosphoethyl-thiazole + 4-Amino-2-methyl-5-diphosphomethylpyrimidine → PPi + Thiamine phosphate in the cytosol. 2-methyl-4-amino-5-hydroxymethylpyrimidine-diphosphate:4-methyl-5-(2-phosphoethyl)-thiazole 2-methyl-4-aminopyridine-5-methenyltransferase (EC 2.5.1.3), encoded by DS996360_1_103.
- H2O + Thiamine phosphate → Phosphate + Thiamin in the cytosol. thiamin monophosphate phosphohydrolase (EC 3.1.3.2, 3.1.3.1), encoded by DS996351_1_185 or DS996359_1_10.
- H+ + 4-Amino-2-methyl-5-diphosphomethylpyrimidine + 2-(2-Carboxy-4-methylthiazol-5-yl)ethyl phosphate → PPi + CO2 + Thiamine phosphate in the cytosol. thiamine-phosphate diphosphorylase (EC 2.5.1.3), encoded by DS996360_1_103.

Genes: DS996351_1_185, DS996359_1_10, DS996360_1_103